One subsystem of Arnold2014_fum2_Cntl_Loopless_tpt2 (HAHerrmann/FluxSamplingCol0Fum2), a genome-scale metabolic model of Arabidopsis thaliana: 3 reactions and 6 genes.

1. PGA dehydrogenase, EC 1.1.1.95
   3-Phosphoglycerate + NAD+ → H+, proton + 3-Phosphohydroxypyruvate + NADH  (chloroplast)
   Genes: AT3G19480 or EDA9 or PGDH Closed in the default model.

2. PSer aminotransferase, EC 2.6.1.52
   Glutamate + 3-Phosphohydroxypyruvate → O-Phosphoserine + alpha-Ketoglutarate, 2-Oxoglutarate  (chloroplast)
   Genes: PSAT or AT2G17630 Closed in the default model.

3. PSer phosphatase, EC 3.1.3.3
   O-Phosphoserine + H2O, water → Orthophosphate + Serine  (chloroplast)
   Genes: PSP Closed in the default model.

Subsystem: serine synthesis